AGORA2 Enterococcus faecium 505: Transport, extracellular (part 2 of 2)
Organism: Enterococcus faecium 505
162 reactions and 197 genes.

reaction | equation | compartment | EC | gene rule | PMID
GLYPROabc: Glycyl-L-proline transport via ABC system | ATP [cytosol] + Glycylproline [extracellular space] + H2O [cytosol] => ADP [cytosol] + Glycylproline [cytosol] + H+ [cytosol] + phosphate [cytosol] | several | - | (HMPREF1348_RS04385 or HMPREF1348_RS10310) or (HMPREF1348_RS04395 or HMPREF1348_RS10320) or (HMPREF1348_RS10315 or HMPREF1348_RS04380) or (HMPREF1348_RS10335 or HMPREF1348_RS04400) | -
GLYTYRabc: Glycyl-L-tyrosine transport via ABC system | ATP [cytosol] + Glycyl-L-tyrosine [extracellular space] + H2O [cytosol] => ADP [cytosol] + Glycyl-L-tyrosine [cytosol] + H+ [cytosol] + phosphate [cytosol] | several | - | (HMPREF1348_RS04385 or HMPREF1348_RS10310) or (HMPREF1348_RS10320 or HMPREF1348_RS04395) or (HMPREF1348_RS04380 or HMPREF1348_RS10315) or (HMPREF1348_RS04400 or HMPREF1348_RS10335) | -
GLYt2r: Glycine Reversible Transport via Proton Symport | Glycine [extracellular space] + H+ [extracellular space] <=> Glycine [cytosol] + H+ [cytosol] | several | - | 1134806.3.1099_7.peg or 1134806.3.1642_7.peg or 1134806.3.2357_7.peg or 1134806.3.2358_7.peg | -
H2Ot: H2O Transport via Diffusion | H2O [extracellular space] <=> H2O [cytosol] | several | - | - | -
HEMEti: Heme transport via ABC system | ATP [cytosol] + H2O [cytosol] + Protoheme [extracellular space] => ADP [cytosol] + H+ [cytosol] + Protoheme [cytosol] + phosphate [cytosol] | several | 3.6.3.41 | - | -
HG2abc: Mercury (Hg+2) ABC transporter | ATP [cytosol] + H2O [cytosol] + Hg2+ [cytosol] => ADP [cytosol] + H+ [cytosol] + Hg2+ [extracellular space] + phosphate [cytosol] | several | - | HMPREF1348_RS11575 or HMPREF1348_RS12630 or HMPREF1348_RS08870 or HMPREF1348_RS11600 | -
HISCAT1: Transport of L-Histidine by Y+ Transporter | L-histidine [cytosol] <=> L-histidine [extracellular space] | several | - | 1134806.3.2232_16.peg | -
HMPyrABC: Hydroxymethylpyrimidine transport via ABC | 4-Amino-5-hydroxymethyl-2-methylpyrimidine [extracellular space] + ATP [cytosol] + H2O [cytosol] => 4-Amino-5-hydroxymethyl-2-methylpyrimidine [cytosol] + ADP [cytosol] + H+ [cytosol] + phosphate [cytosol] | several | - | 1134806.3.371.peg | -
HYXNt: Hypoxanthine Transport | Hypoxanthine [extracellular space] <=> Hypoxanthine [cytosol] | several | - | HMPREF1348_RS14425 or HMPREF1348_RS08840 | -
ILEt2r: L-isoleucine reversible transport via proton symport | H+ [extracellular space] + L-isoleucine [extracellular space] <=> H+ [cytosol] + L-isoleucine [cytosol] | several | - | HMPREF1348_RS08530 or HMPREF1348_RS10425 | -
ILEt4: Transport of L-Isoleucine  via Sodium Symport | L-isoleucine [extracellular space] + Sodium [extracellular space] => L-isoleucine [cytosol] + Sodium [cytosol] | several | - | 1134806.3.1101_27.peg | -
LACTLt: Lactulose transport via proton symport | H+ [extracellular space] + Lactulose [extracellular space] <=> H+ [cytosol] + Lactulose [cytosol] | several | - | - | -
LACpts: Lactose transport via PEP:Pyr PTS | Lactose [extracellular space] + Phosphoenolpyruvate [cytosol] => Lactose 6-phosphate [cytosol] + Pyruvate [cytosol] | several | 2.8.3.1 | HMPREF1348_RS04490 or (HMPREF1348_RS04485 or HMPREF1348_RS07485) or HMPREF1348_RS04490 | -
LCTSabc: lactose transport via ABC system (import) | ATP [cytosol] + H2O [cytosol] + Lactose [extracellular space] => ADP [cytosol] + H+ [cytosol] + Lactose [cytosol] + phosphate [cytosol] | several | - | unknown gene and HMPREF1348_RS14105 and unknown gene | -
LCTSt: Lactose transport via proton symport | H+ [extracellular space] + Lactose [extracellular space] <=> H+ [cytosol] + Lactose [cytosol] | several | - | HMPREF1348_RS13570 | -
LEUt2r: L-leucine reversible transport via proton symport | H+ [extracellular space] + L-leucine [extracellular space] <=> H+ [cytosol] + L-leucine [cytosol] | several | - | HMPREF1348_RS10425 or HMPREF1348_RS08530 | -
LEUt4: Transport of L-Leucine via Sodium Symport | L-leucine [extracellular space] + Sodium [extracellular space] => L-leucine [cytosol] + Sodium [cytosol] | several | - | 1134806.3.1101_27.peg | -
LYSt2r: L-lysine reversible transport via proton symport | H+ [extracellular space] + L-lysine [extracellular space] <=> H+ [cytosol] + L-lysine [cytosol] | several | - | 1134806.3.1098_28.peg | -
L_LACt2r: L-Lactate Reversible Transport via Proton Symport | H+ [extracellular space] + L-lactate [extracellular space] <=> H+ [cytosol] + L-lactate [cytosol] | several | - | - | -
MALTHXabc: maltohexaose transport via ABC system | ATP [cytosol] + H2O [cytosol] + Maltohexaose [extracellular space] => ADP [cytosol] + H+ [cytosol] + Maltohexaose [cytosol] + phosphate [cytosol] | several | - | (HMPREF1348_RS05155 or HMPREF1348_RS04310) or HMPREF1348_RS05150 or HMPREF1348_RS05160 | -
MALTTRabc: Maltotriose transport via ABC system | ATP [cytosol] + H2O [cytosol] + maltotriose [extracellular space] => ADP [cytosol] + H+ [cytosol] + maltotriose [cytosol] + phosphate [cytosol] | several | 3.6.3 | HMPREF1348_RS05160 and unknown gene and (HMPREF1348_RS05155 or HMPREF1348_RS04310) and HMPREF1348_RS05150 | -
MALTabc: maltose transport via ABC system | ATP [cytosol] + H2O [cytosol] + Maltose [extracellular space] => ADP [cytosol] + H+ [cytosol] + Maltose [cytosol] + phosphate [cytosol] | several | 3.6.3.19 | (HMPREF1348_RS11785 and HMPREF1348_RS11790 and HMPREF1348_RS11780) or HMPREF1348_RS10260 or (unknown gene and HMPREF1348_RS14105 and unknown gene) or (HMPREF1348_RS05150 and (HMPREF1348_RS05155 or HMPREF1348_RS04310) and HMPREF1348_RS05160) | -
MALTpts: maltose transport via PEP:Pyr PTS | Maltose [extracellular space] + Phosphoenolpyruvate [cytosol] => Maltose 6-phosphate [cytosol] + Pyruvate [cytosol] | several | - | (HMPREF1348_RS08300 or HMPREF1348_RS06740) and unknown gene and (HMPREF1348_RS08300 or HMPREF1348_RS06740) and HMPREF1348_RS09010 | -
MANTRabc: mannotriose transport via ABC transporter | ATP [cytosol] + H2O [cytosol] + mannotriose (beta-1,4) [extracellular space] => ADP [cytosol] + H+ [cytosol] + mannotriose (beta-1,4) [cytosol] + phosphate [cytosol] | several | - | - | -
MANabc: mannose transport via ABC transporter | ATP [cytosol] + H2O [cytosol] + D-Mannose [extracellular space] => ADP [cytosol] + H+ [cytosol] + D-Mannose [cytosol] + phosphate [cytosol] | several | - | - | -
MANpts: D-mannose transport via PEP:Pyr PTS | D-Mannose [extracellular space] + Phosphoenolpyruvate [cytosol] => D-Mannose 6-phosphate [cytosol] + Pyruvate [cytosol] | several | - | (HMPREF1348_RS15325 or HMPREF1348_RS10200 or HMPREF1348_RS04205) or (unknown gene and (HMPREF1348_RS15340 or HMPREF1348_RS15410 or HMPREF1348_RS0103180 or HMPREF1348_RS10210 or HMPREF1348_RS04195 or HMPREF1348_RS15405 or HMPREF1348_RS15335) and (HMPREF1348_RS15410 or HMPREF1348_RS04190 or HMPREF1348_RS15405 or HMPREF1348_RS15335 or HMPREF1348_RS10215) and HMPREF1348_RS09010 and (HMPREF1348_RS15410 or HMPREF1348_RS10205 or HMPREF1348_RS15330 or HMPREF1348_RS04200 or HMPREF1348_RS15405)) | -
METALAabc: L-methionyl-L-alanine transport via ABC system | ATP [cytosol] + H2O [cytosol] + L-methionyl-L-alanine [extracellular space] => ADP [cytosol] + H+ [cytosol] + L-methionyl-L-alanine [cytosol] + phosphate [cytosol] | several | - | (HMPREF1348_RS04385 or HMPREF1348_RS10310) or (HMPREF1348_RS10320 or HMPREF1348_RS04395) or (HMPREF1348_RS10315 or HMPREF1348_RS04380) or (HMPREF1348_RS10335 or HMPREF1348_RS04400) | -
METDabc: D-methionine transport via ABC system | ATP [cytosol] + H2O [cytosol] + D-Methionine [extracellular space] => ADP [cytosol] + H+ [cytosol] + D-Methionine [cytosol] + phosphate [cytosol] | several | - | (WP_002375018.1 or WP_002374017.1 or HMPREF1348_RS11185 or HMPREF1348_RS14335) and (HMPREF1348_RS11190 or HMPREF1348_RS14330) and unknown gene | -
METSOX1abc: L-methionine S-oxide transport via ABC system | ATP [cytosol] + H2O [cytosol] + L-Methionine Sulfoxide [extracellular space] => ADP [cytosol] + H+ [cytosol] + L-Methionine Sulfoxide [cytosol] + phosphate [cytosol] | several | - | (HMPREF1348_RS11185 or WP_002374017.1 or HMPREF1348_RS14335 or WP_002375018.1) and unknown gene and (HMPREF1348_RS11190 or HMPREF1348_RS14330) | -
METSOX2abc: L-methionine R-oxide transport via ABC system | ATP [cytosol] + H2O [cytosol] + L-methionine-R-sulfoxide [extracellular space] => ADP [cytosol] + H+ [cytosol] + L-methionine-R-sulfoxide [cytosol] + phosphate [cytosol] | several | - | (HMPREF1348_RS14330 or HMPREF1348_RS11190) and unknown gene and (WP_002375018.1 or HMPREF1348_RS14335 or WP_002374017.1 or HMPREF1348_RS11185) | -
METabc: L-methionine transport via ABC system | ATP [cytosol] + H2O [cytosol] + L-methionine [extracellular space] => ADP [cytosol] + H+ [cytosol] + L-methionine [cytosol] + phosphate [cytosol] | several | - | 1134806.3.1400_23.peg or 1134806.3.1647_25.peg or 1134806.3.1648_24.peg or 1134806.3.1649_23.peg or 1134806.3.2304_23.peg or 1134806.3.2305_24.peg or 1134806.3.2306_25.peg or 1134806.3.756_28.peg or 1134806.3.757_27.peg or 1134806.3.758_26.peg | -
MK8t: Menaquinone Secretion/ Uptake (Menaquinone 8) | Menaquinone 8 [cytosol] <=> Menaquinone 8 [extracellular space] | several | - | - | -
MNLpts: mannitol transport via PEP:Pyr PTS | D-Mannitol [extracellular space] + Phosphoenolpyruvate [cytosol] => D-Mannitol 1-phosphate [cytosol] + Pyruvate [cytosol] | several | - | (HMPREF1348_RS13435 or HMPREF1348_RS13455 or HMPREF1348_RS14490 or HMPREF1348_RS14705) and unknown gene and HMPREF1348_RS09010 and (HMPREF1348_RS13440 or HMPREF1348_RS13465) and (HMPREF1348_RS13440 or HMPREF1348_RS13465) | -
MNabc: manganese transport via ABC system | ATP [cytosol] + H2O [cytosol] + Mn2+ [extracellular space] => ADP [cytosol] + H+ [cytosol] + Mn2+ [cytosol] + phosphate [cytosol] | several | 3.6.3.35 | HMPREF1348_RS14000 and HMPREF1348_RS14005 and HMPREF1348_RS13995 and unknown gene | -
MNt2: manganese transport in via proton symport | H+ [extracellular space] + Mn2+ [extracellular space] => H+ [cytosol] + Mn2+ [cytosol] | several | - | HMPREF1348_RS10505 | -
MQN7te: Menaquinone 7 secretion | Menaquinone 7 [cytosol] => Menaquinone 7 [extracellular space] | several | - | - | -
NACabc: Nicotinic acid transport in via ABC transporter | ATP [cytosol] + H2O [cytosol] + Nicotinate [extracellular space] => ADP [cytosol] + H+ [cytosol] + Nicotinate [cytosol] + phosphate [cytosol] | several | - | 1134806.3.1455.peg | -
NAt3_1: Sodium Proton Antiporter (H:Na Is 1:1) | H+ [extracellular space] + Sodium [cytosol] <=> H+ [cytosol] + Sodium [extracellular space] | several | - | (HMPREF1348_RS08330 or HMPREF1348_RS03485) or ((HMPREF1348_RS03485 or HMPREF1348_RS08330) and (WP_002292602.1 or WP_002374013.1)) | -
NH4tb: Transport of Ammonium ion | Ammonium [extracellular space] <=> Ammonium [cytosol] | several | 3.2.1.18 | - | -
O2t5i: O2 transport in via diffusion | O2 [extracellular space] => O2 [cytosol] | several | - | - | -
PBt: Lead (Pb+2) ABC transporter | ATP [cytosol] + H2O [cytosol] + Lead [cytosol] => ADP [cytosol] + H+ [cytosol] + Lead [extracellular space] + phosphate [cytosol] | several | - | HMPREF1348_RS11575 or HMPREF1348_RS12630 or HMPREF1348_RS08870 or HMPREF1348_RS11600 | -
PIabc: phosphate transport via ABC system | ATP [cytosol] + H2O [cytosol] + phosphate [extracellular space] => ADP [cytosol] + H+ [cytosol] + 2 phosphate [cytosol] | several | 3.6.3.27 | (HMPREF1348_RS11490 or HMPREF1348_RS10650) and HMPREF1348_RS10645 and HMPREF1348_RS10640 and (HMPREF1348_RS10635 or HMPREF1348_RS10630) | -
PNTOabc: Pantothenate transport via ECF transporter | ATP [cytosol] + H2O [cytosol] + (R)-Pantothenate [extracellular space] => ADP [cytosol] + H+ [cytosol] + phosphate [cytosol] + (R)-Pantothenate [cytosol] | several | - | 1134806.3.1104.peg or 1134806.3.177.peg | -
PROabc: L-proline transport via ABC system | ATP [cytosol] + H2O [cytosol] + L-proline [extracellular space] => ADP [cytosol] + H+ [cytosol] + phosphate [cytosol] + L-proline [cytosol] | several | - | HMPREF1348_RS03710 or HMPREF1348_RS03705 | -
PTRCabc: Putrescine-ABC transport | ATP [cytosol] + H2O [cytosol] + Putrescine [extracellular space] => ADP [cytosol] + H+ [cytosol] + phosphate [cytosol] + Putrescine [cytosol] | several | 3.6.3.31 | HMPREF1348_RS08590 and unknown gene and HMPREF1348_RS08585 and unknown genes and HMPREF1348_RS08580 and HMPREF1348_RS08575 | -
Q8abc: Ubiquinone-8 uptake via ABC transporter | ATP [cytosol] + H2O [cytosol] + Ubiquinone-8 [extracellular space] => ADP [cytosol] + H+ [cytosol] + phosphate [cytosol] + Ubiquinone-8 [cytosol] | several | - | - | -
RIBFLVt2r: riboflavin transport in via proton symport reversible | H+ [extracellular space] + Riboflavin [extracellular space] <=> H+ [cytosol] + Riboflavin [cytosol] | several | - | HMPREF1348_RS03385 | -
RIBFLVt3: Riboflavin Transport (ATP Dependent) | ATP [cytosol] + H2O [cytosol] + Riboflavin [extracellular space] => ADP [cytosol] + H+ [cytosol] + phosphate [cytosol] + Riboflavin [cytosol] | several | - | 1134806.3.29.peg | -
SALCpts: salicin transport via PEP:Pyr PTS | Phosphoenolpyruvate [cytosol] + Salicin [extracellular space] => Pyruvate [cytosol] + Salicin 6-phosphate [cytosol] | several | - | unknown gene and (HMPREF1348_RS08160 or HMPREF1348_RS09565 or HMPREF1348_RS10480) and HMPREF1348_RS09010 and (HMPREF1348_RS08160 or HMPREF1348_RS09565 or HMPREF1348_RS10480) and (HMPREF1348_RS08160 or HMPREF1348_RS09565 or HMPREF1348_RS10480) | -
SBTpts: D sorbitol transport via PEPPyr PTS | Phosphoenolpyruvate [cytosol] + D-glucitol [extracellular space] => Pyruvate [cytosol] + D-Sorbitol 6-phosphate [cytosol] | several | - | unknown gene and HMPREF1348_RS09010 and HMPREF1348_RS13515 and unknown genes | -
SERt2r: L-serine reversible transport via proton symport | H+ [extracellular space] + L-serine [extracellular space] <=> H+ [cytosol] + L-serine [cytosol] | several | - | HMPREF1348_RS08520 | -
SHEMEabc: Siroheme transport via ABC system | ATP [cytosol] + H2O [cytosol] + Siroheme [extracellular space] => ADP [cytosol] + H+ [cytosol] + phosphate [cytosol] + Siroheme [cytosol] | several | - | - | -
SO4t2: sulfate transport in via proton symport | H+ [extracellular space] + sulfate [extracellular space] <=> H+ [cytosol] + sulfate [cytosol] | several | - | HMPREF1348_RS05500 | -
SPMDabc: spermidine transport via ABC system | ATP [cytosol] + H2O [cytosol] + Spermidine [extracellular space] => ADP [cytosol] + H+ [cytosol] + phosphate [cytosol] + Spermidine [cytosol] | several | 3.6.3.31 | HMPREF1348_RS08585 and unknown gene and HMPREF1348_RS08580 and unknown gene and HMPREF1348_RS08575 and HMPREF1348_RS08590 and unknown gene | -
STYSabc: stachyose transport via ABC system (import) | ATP [cytosol] + H2O [cytosol] + Stachyose [extracellular space] => ADP [cytosol] + H+ [cytosol] + phosphate [cytosol] + Stachyose [cytosol] | several | - | - | -
SUCCt2r: succinate transport via proton symport | H+ [extracellular space] + Succinate [extracellular space] <=> H+ [cytosol] + Succinate [cytosol] | several | - | - | -
SUCpts: sucrose transport via PEP:Pyr PTS | Phosphoenolpyruvate [cytosol] + Sucrose [extracellular space] => Pyruvate [cytosol] + Sucrose 6-phosphate [cytosol] | several | 2.7.1.69 | unknown gene and HMPREF1348_RS11125 and HMPREF1348_RS11125 and HMPREF1348_RS09010 | -
THMabc: thiamine transport via ABC system | ATP [cytosol] + H2O [cytosol] + Thiamin [extracellular space] => ADP [cytosol] + H+ [cytosol] + phosphate [cytosol] + Thiamin [cytosol] | several | - | 1134806.3.97_24.peg or 1134806.3.98_23.peg or 1134806.3.99_25.peg | -
THRt2r: L-threonine reversible transport via proton symport | H+ [extracellular space] + L-threonine [extracellular space] <=> H+ [cytosol] + L-threonine [cytosol] | several | - | - | -
TREpts: trehalose transport via PEP:Pyr PTS | Phosphoenolpyruvate [cytosol] + Trehalose [extracellular space] => Pyruvate [cytosol] + alpha,alpha-Trehalose 6-phosphate [cytosol] | several | 2.7.1.69 | HMPREF1348_RS09010 and HMPREF1348_RS04625 and HMPREF1348_RS04625 and unknown gene | -
TRPt2r: L-tryptophan reversible transport via proton symport | H+ [extracellular space] + L-tryptophan [extracellular space] <=> H+ [cytosol] + L-tryptophan [cytosol] | several | - | - | -
TYMt2r: Tyramine transport in via proton symport reversible | H+ [extracellular space] + Tyramine [extracellular space] <=> H+ [cytosol] + Tyramine [cytosol] | several | - | - | -
TYRt2r: L-tyrosine reversible transport via proton symport | H+ [extracellular space] + L-tyrosine [extracellular space] <=> H+ [cytosol] + L-tyrosine [cytosol] | several | - | 1134806.3.1207.peg | -
URAt2: uracil transport in via proton symport | H+ [extracellular space] + uracil [extracellular space] => H+ [cytosol] + uracil [cytosol] | several | - | HMPREF1348_RS04155 | -
VALt2r: L-valine reversible transport via proton symport | H+ [extracellular space] + L-valine [extracellular space] <=> H+ [cytosol] + L-valine [cytosol] | several | - | HMPREF1348_RS08530 or HMPREF1348_RS10425 | -
VALt4: L-Valine Transport in via Sodium Symport | Sodium [extracellular space] + L-valine [extracellular space] => Sodium [cytosol] + L-valine [cytosol] | several | - | 1134806.3.1101_27.peg | -
XANt2: xanthine transport in via proton symport | H+ [extracellular space] + Xanthine [extracellular space] => H+ [cytosol] + Xanthine [cytosol] | several | - | 1134806.3.1903.peg | -
XYLt: D-Xylose Reversible Transport | aldehydo-D-xylose [extracellular space] <=> aldehydo-D-xylose [cytosol] | several | - | HMPREF1348_RS13560 | -
r2137: Major Facilitator(MFS) TCDB:2.A.1.14.6 | Chloride [extracellular space] <=> Chloride [cytosol] | several | - | HMPREF1348_RS11280 | -
t7ACZP: 7-Aminoclonazepam transport, reversible, hypothetical reaction | 7-Aminoclonazepam [extracellular space] <=> 7-Aminoclonazepam [cytosol] | several | - | - | -
tANZP: 7-Amino Nitrozepam transport, reversible, hypothetical reaction | 7-Amino Nitrozepam [extracellular space] <=> 7-Amino Nitrozepam [cytosol] | several | - | - | -
tCAP: Chloramphenicol transport, reversible, hypothetical reaction | Chloramphenicol [extracellular space] <=> Chloramphenicol [cytosol] | several | - | - | -
tCZP: Clonazepam transport, reversible, hypothetical reaction | Clonazepam [extracellular space] <=> Clonazepam [cytosol] | several | - | - | -
tDHNA: Transport of 1,4-Dihydroxy-2-naphthoate, hypothetical reaction | 1,4-Dihydroxy-2-naphthoate [extracellular space] <=> 1,4-Dihydroxy-2-naphthoate [cytosol] | several | - | - | -
tNCAP: Nitrosochloramphenicol transport, reversible, hypothetical reaction | Nitrosochloramphenicol [extracellular space] <=> Nitrosochloramphenicol [cytosol] | several | - | - | -
tNZP: Nitrazepam transport, reversible, hypothetical reaction | Nitrazepam, Benzalin, Neozepam [extracellular space] <=> Nitrazepam, Benzalin, Neozepam [cytosol] | several | - | - | -
Cuabc: Copper transport via ABC system | ATP [cytosol] + Cu2+ [extracellular space] + H2O [cytosol] => ADP [cytosol] + Cu2+ [cytosol] + H+ [cytosol] + phosphate [cytosol] | several | 3.6.3.4 | HMPREF1348_RS11600 or HMPREF1348_RS12630 or HMPREF1348_RS08870 or HMPREF1348_RS11575 | -
Cut1: Copper export via ATPase | ATP [cytosol] + Cu2+ [cytosol] + H2O [cytosol] => ADP [cytosol] + Cu2+ [extracellular space] + H+ [cytosol] + phosphate [cytosol] | several | 3.6.3, 3.6.3.4 | HMPREF1348_RS11575 or HMPREF1348_RS12630 or HMPREF1348_RS08870 or HMPREF1348_RS11600 | -
FOLABCCte: Folate Transport by ABCa11 | ATP [cytosol] + Folate [cytosol] + H2O [cytosol] => ADP [cytosol] + Folate [extracellular space] + H+ [cytosol] + phosphate [cytosol] | several | - | 1134806.3.1452_25.peg or 1134806.3.62_25.peg or 1134806.3.940_27.peg or 1134806.3.941_27.peg or 1134806.3.942_26.peg | -
FOLt: Folate Transport via Proton Symport | Folate [extracellular space] + H+ [extracellular space] <=> Folate [cytosol] + H+ [cytosol] | several | - | - | -
MG2abc: magnesium transport via ABC system | ATP [cytosol] + H2O [cytosol] + magnesium [extracellular space] => ADP [cytosol] + H+ [cytosol] + magnesium [cytosol] + phosphate [cytosol] | several | 3.6.3.2 | - | -
MGt5: magnesium transport in/out via permease (no H+) | magnesium [cytosol] <=> magnesium [extracellular space] | several | - | (WP_025478515.1 or WP_002315660.1 or WP_002313988.1) or HMPREF1348_RS15255 | -
RIBABCte: D-ribose transport out via ABC system | ATP [cytosol] + H2O [cytosol] + D-ribose [cytosol] => ADP [cytosol] + H+ [cytosol] + phosphate [cytosol] + D-ribose [extracellular space] | several | - | unknown genes and HMPREF1348_RS08155 and unknown gene | -
RIBabc: D-ribose transport via ABC system | ATP [cytosol] + H2O [cytosol] + D-ribose [extracellular space] => ADP [cytosol] + H+ [cytosol] + phosphate [cytosol] + D-ribose [cytosol] | several | 3.6.3.17 | unknown genes and HMPREF1348_RS08155 and unknown gene | -